One subsystem of pair5_40-250GAP (csiro/PLUM), a genome-scale metabolic model of Pseudomonas aeruginosa PAO1: 7 reactions and 12 genes.
The model file names no subsystems; reactions are grouped by the subsystem or pathway that their identifiers have in BiGG, VMH, KEGG or MetaCyc, so a group may be only a fragment of its pathway.

1. sulfate adenylyltransferase, EC 2.7.7.4
   ATP + GTP + H2O + Sulfate -> Adenosine 5'-phosphosulfate + GDP + Phosphate + Diphosphate  (cytosol)
   Genes: cysD and cysN

2. adenylyl-sulfate kinase, EC 2.7.1.25
   Adenosine 5'-phosphosulfate + ATP -> ADP + H+ + 3'-Phosphoadenylyl sulfate  (cytosol)
   Genes: cysC

3. phosphoadenylyl-sulfate reductase (thioredoxin), EC 1.8.4.8
   3'-Phosphoadenylyl sulfate + Reduced thioredoxin -> 2 H+ + Adenosine 3',5'-bisphosphate + Sulfite + Oxidized thioredoxin  (cytosol)
   Genes: cysH

4. 3',5'-bisphosphate nucleotidase, EC 3.1.3.7, 3.1.3.97
   H2O + Adenosine 3',5'-bisphosphate -> AMP + Phosphate  (cytosol)
   Genes: cysQ

5. sulfite reductase (NADPH2), EC 1.8.1.2
   3 H2O + Hydrogen sulfide + 3 NADP+ <-> 4 H+ + 3 NADPH + Sulfite  (cytosol)
   Genes: cysI or PA2906 or PA4130

6. serine O-acetyltransferase, EC 2.3.1.30
   Acetyl-CoA + L-Serine <-> O-Acetyl-L-serine + CoA  (cytosol)
   Genes: cysE

7. cysteine synthase, EC 2.5.1.47, 2.5.1.65
   O-Acetyl-L-serine + Hydrogen sulfide -> Acetate + L-Cysteine  (cytosol)
   Genes: PA2104 or cysK or cysM

Genes: cysC, cysQ, PA2104, cysK, cysM, cysH, cysD, cysN, cysE, cysI, PA2906, PA4130

Subsystem: Cysteine Metabolism